Reactions with no subsystem in Cyanothece sp. (strain PCC 7822) (part 5 of 5)
Subsystem of Path2Models BMID000000140471, a genome-scale metabolic model of Cyanothece sp. (strain PCC 7822). It holds 671 reactions and 604 genes.

- H2O + a debranched limit dextrin <-> beta-D-glucose in the intracellular. MNXR23576_i (EC 3.2.1.3), encoded by MetaCyc_GJAC_5699_MONOMER or MetaCyc_GJAC_6168_MONOMER.
- a long-linear glucan + phosphate <-> a long-linear glucan + alpha-D-glucose 1-phosphate(2-) in the intracellular. MNXR37629_i (EC 2.4.1.1), encoded by MetaCyc_GJAC_2350_MONOMER or MetaCyc_GJAC_2322_MONOMER.
- a long-linear glucan + alpha-D-glucose <-> a short glucan in the intracellular. MNXR22483_i (EC 2.4.1.25), encoded by MetaCyc_GJAC_1199_MONOMER or MetaCyc_GJAC_5198_MONOMER.
- a linear malto-oligosaccharide + phosphate <-> a linear malto-oligosaccharide + alpha-D-glucose 1-phosphate(2-) in the intracellular. MNXR37560_i (EC 2.4.1.1), encoded by MetaCyc_GJAC_2350_MONOMER or MetaCyc_GJAC_2322_MONOMER.
- alpha-D-glucose 1-phosphate(2-) <-> a debranched limit dextrin + phosphate in the intracellular. MNXR37839_i (EC 2.4.1.1), encoded by MetaCyc_GJAC_2350_MONOMER or MetaCyc_GJAC_2322_MONOMER.
- H2O + limit dextrin <-> alpha-maltotetraose + a debranched limit dextrin in the intracellular. MNXR63884_i (EC 3.2.1.33), encoded by MetaCyc_GJAC_6064_MONOMER or MetaCyc_GJAC_1021_MONOMER.
- alpha-maltotriose + alpha-D-glucose 1-phosphate(2-) <-> alpha-maltotetraose + phosphate in the intracellular. MNXR39737_i (EC 2.4.1.1), encoded by MetaCyc_GJAC_2350_MONOMER or MetaCyc_GJAC_2322_MONOMER.
- phosphate + alpha-D-glucose <-> alpha-D-glucose 1-phosphate(2-) + alpha-D-glucose in the intracellular. MNXR63885_i (EC 2.4.1.1), encoded by MetaCyc_GJAC_2350_MONOMER or MetaCyc_GJAC_2322_MONOMER.
- alpha-D-glucose <-> starch in the intracellular. MNXR63373_i (EC 2.4.1.18), encoded by MetaCyc_GJAC_1572_MONOMER.
- ADP + alpha-D-glucose <-> ADP-D-glucose + alpha-D-glucose in the intracellular. MNXR61972_i (EC 2.4.1.21), encoded by MetaCyc_GJAC_4783_MONOMER or MetaCyc_GJAC_2599_MONOMER.
- H2O + nigerose <-> 2 alpha-D-glucose in the intracellular. MNXR14470_i (EC 3.2.1.-, 3.2.1.20, 3.2.1.3), encoded by MetaCyc_GJAC_5788_MONOMER or MetaCyc_GJAC_5804_MONOMER or MetaCyc_GJAC_5840_MONOMER or MetaCyc_GJAC_5842_MONOMER or MetaCyc_GJAC_5843_MONOMER or MetaCyc_GJAC_5844_MONOMER or MetaCyc_GJAC_5848_MONOMER or MetaCyc_GJAC_5873_MONOMER or MetaCyc_GJAC_6041_MONOMER or MetaCyc_GJAC_737_MONOMER or MetaCyc_GJAC_924_MONOMER or MetaCyc_GJAC_1590_MONOMER or MetaCyc_GJAC_3602_MONOMER or MetaCyc_GJAC_4415_MONOMER or MetaCyc_GJAC_4455_MONOMER or MetaCyc_GJAC_5031_MONOMER or MetaCyc_GJAC_5641_MONOMER.
- H2O + alpha-maltose <-> 2 alpha-D-glucose in the intracellular. MNXR14493_i (EC 3.2.1.107, 3.2.1.20, 3.2.1.22, 3.2.1.48, 3.2.1.84), encoded by MetaCyc_GJAC_588_MONOMER.
- H2O + alpha-maltotriose <-> beta-maltose + alpha-D-glucose in the intracellular. MNXR39720_i (EC 3.2.1.20), encoded by MetaCyc_GJAC_588_MONOMER.
- alpha,alpha-trehalose <-> beta-maltose in the intracellular. MNXR36980_i (EC 5.4.99.16), encoded by MetaCyc_GJAC_5200_MONOMER.
- H2O + alpha-D-glucose <-> alpha-D-glucose + alpha-D-glucose in the intracellular. MNXR62020_i (EC 3.2.1.20), encoded by MetaCyc_GJAC_588_MONOMER.
- alpha,alpha-trehalose + phosphate <-> alpha-D-glucose 1-phosphate(2-) + alpha-D-glucose in the intracellular. alpha,alpha-trehalose:phosphate alpha-D-glucosyltransferase (EC 2.4.1.231), encoded by MetaCyc_GJAC_5200_MONOMER.
- 1-ammonio-1-deoxy-scyllo-inositol + 2-oxoglutaramate <-> L-glutamine zwitterion + 2D-2,3,5/4,6-pentahydroxycyclohexanone in the intracellular. MNXR36807_i (EC 2.6.1.50), encoded by MetaCyc_GJAC_5782_MONOMER or MetaCyc_GJAC_5786_MONOMER or MetaCyc_GJAC_3827_MONOMER.
- H(+) + 3D-3,5/4-trihydroxycyclohexane-1,2-dione + H2O <-> 2D-2,3,5/4,6-pentahydroxycyclohexanone in the intracellular. MNXR56795_i (EC 4.2.1.44), encoded by MetaCyc_GJAC_5710_MONOMER.
- L-glutamate + N-acetylglutaminylglutamine amide <-> L-glutamine zwitterion + N-acetylglutaminylglutamine in the intracellular. MNXR63001_i, encoded by MetaCyc_GJAC_997_MONOMER or MetaCyc_GJAC_3238_MONOMER or MetaCyc_GJAC_3686_MONOMER.
- pyruvate + 3'-phospho-L-histidine <-> a [protein]-L-histidine + phosphoenolpyruvate in the intracellular. MNXR61613_i (EC 2.7.3.9), encoded by MetaCyc_GJAC_3851_MONOMER.
- H(+) + a protein N-phospho-L-histidine + ADP <-> ATP + a [protein]-L-histidine in the intracellular. MNXR19579_i (EC 2.7.13.3), encoded by MetaCyc_GJAC_6133_MONOMER or MetaCyc_GJAC_273_MONOMER or MetaCyc_GJAC_1281_MONOMER or MetaCyc_GJAC_1345_MONOMER or MetaCyc_GJAC_1507_MONOMER or MetaCyc_GJAC_2336_MONOMER or MetaCyc_GJAC_4495_MONOMER or MetaCyc_GJAC_5029_MONOMER or MetaCyc_GJAC_1919_MONOMER.
- pyruvate + glycerone phosphate <-> glycerone + phosphoenolpyruvate in the intracellular. Phosphoenolpyruvate:glycerone phosphotransferase (EC 2.7.1.121), encoded by MetaCyc_GJAC_583_MONOMER.
- L-canavanine + fumarate(2-) <-> canavaninosuccinate in the intracellular. MNXR22505_i (EC 4.3.2.1), encoded by MetaCyc_GJAC_3151_MONOMER.
- (6S)-5,6,7,8-tetrahydrofolate + N-formylmethionyl-tRNA(fMet) <-> 10-formyltetrahydrofolate(2-) + L-methionyl-tRNA(fMet) in the intracellular. MNXR62026_i (EC 2.1.2.9), encoded by MetaCyc_GJAC_2821_MONOMER.
- H(+) + a tRNA containing 5-methyluridine54 + (6S)-5,6,7,8-tetrahydrofolate + FAD <-> (6R)-5,10-methylenetetrahydrofolate + FADH2 + a tRNA uridine54 in the intracellular. MNXR61490_i (EC 2.1.1.74), encoded by MetaCyc_GJAC_5265_MONOMER.
- H(+) + L-cysteine zwitterion + a sulfur acceptor <-> L-alanine zwitterion + S-sulfanyl-[acceptor] in the intracellular. MNXR62633_i (EC 2.8.1.7), encoded by MetaCyc_GJAC_6005_MONOMER or MetaCyc_GJAC_2173_MONOMER or MetaCyc_GJAC_3714_MONOMER.
- L-cysteine zwitterion + a [ThiI sulfur-carrier protein]-L-cysteine <-> a [ThiI sulfur-carrier protein]-S-sulfanylcysteine + L-alanine zwitterion in the intracellular. MNXR49832_i (EC 2.8.1.7), encoded by MetaCyc_GJAC_6005_MONOMER or MetaCyc_GJAC_2173_MONOMER or MetaCyc_GJAC_3714_MONOMER.
- a ThiI sulfur-carrier protein + AMP + a thiocarboxy-adenylated-[ThiS-Protein] <-> a [ThiI sulfur-carrier protein]-S-sulfanylcysteine + a carboxy-adenylated-[ThiS sulfur-carrier protein] in the intracellular. MNXR24016_i, no gene assigned.
- a primary alcohol + phosphate <-> phosphate monoester (0) + H2O in the intracellular. phosphate-monoester phosphohydrolase (EC 3.1.3.1, 3.1.3.2), encoded by MetaCyc_GJAC_6011_MONOMER or MetaCyc_GJAC_5482_MONOMER or MetaCyc_GJAC_2743_MONOMER.
- H2O + glycerol 1-phosphodiester <-> H(+) + sn-glycerol 3-phosphate(2-) + a primary alcohol in the intracellular. Glycerophosphodiester glycerophosphohydrolase (EC 3.1.4.46), encoded by MetaCyc_GJAC_5355_MONOMER.
- sn-glycerol 1-phosphate(2-) + a diacylglycerol prolipoprotein <-> a prolipoprotein + sn-glycerol 3-phosphate(2-) in the intracellular. MNXR63856_i, encoded by MetaCyc_GJAC_593_MONOMER or MetaCyc_GJAC_3139_MONOMER.
- a 5,10-methylene-tetrahydrofolate + ATP + L-glutamate <-> a 5,10-methylene-tetrahydrofolate + ADP + phosphate in the intracellular. MNXR37935_i (EC 6.3.2.17), encoded by MetaCyc_GJAC_2362_MONOMER.
- ATP + an N10-formyl-tetrahydrofolate + L-glutamate <-> ADP + an N10-formyl-tetrahydrofolate + phosphate in the intracellular. MNXR37110_i (EC 6.3.2.17), encoded by MetaCyc_GJAC_2362_MONOMER.
- a tetrahydrofolate-glutamate + ATP + L-glutamate <-> a tetrahydrofolate-glutamate + ADP + phosphate in the intracellular. MNXR37108_i (EC 6.3.2.17), encoded by MetaCyc_GJAC_2362_MONOMER.
- pyruvate + an electron-transfer-related quinol <-> an electron-transfer-related quinone + (R)-lactate in the intracellular. MNXR49244_i (EC 1.1.5.-), no gene assigned.
- pyruvate + N-acetyl-alpha-D-mannosamine <-> N-acetylneuraminate in the intracellular. MNXR61854_i (EC 4.1.3.3), encoded by MetaCyc_GJAC_1801_MONOMER.
- H(+) + ascorbate + L-dehydroascorbate <-> 2 Ascorbate radical in the intracellular. MNXR57496_i (EC 1.11.1.11), no gene assigned.
- 2 H2O + 2 Ascorbate radical <-> 2 H(+) + 2 ascorbate + hydrogen peroxide in the intracellular. MNXR56782_i (EC 1.11.1.11), no gene assigned.
- H(+) + 2 ascorbate + hydrogen peroxide <-> ascorbate + 2 H2O + L-dehydroascorbate in the intracellular. MNXR22154_i (EC 1.11.1.11), no gene assigned.
- H(+) + H2O + L-dehydroascorbate <-> dehydroascorbate (bicyclic form) in the intracellular. MNXR22392_i, no gene assigned.
- H(+) + 2,3-diketogulonate <-> dehydroascorbate (bicyclic form) in the intracellular. MNXR22391_i, no gene assigned.
- 3 H(+) + L-threonate + oxalate(2-) <-> hydrogen peroxide + dehydroascorbate (bicyclic form) in the intracellular. MNXR22393_i, no gene assigned.
- 3 H(+) + cyclic-2,3-O-oxalyl-L-threonate <-> dehydroascorbate (bicyclic form) in the intracellular. MNXR22397_i, no gene assigned.
- H(+) + (S)-lactate + GTP <-> H(+) + (2S)-2-phospholactate + GDP(2-) in the intracellular. MNXR54908_i, no gene assigned.
- H2O + dGDP + an oxidized NrdH glutaredoxin-like protein <-> GDP(2-) + a reduced NrdH glutaredoxin-like protein in the intracellular. MNXR63988_i (EC 1.17.4.-), no gene assigned.
- CDP + an oxidized NrdH glutaredoxin-like protein <-> H2O + dCDP + a reduced NrdH glutaredoxin-like protein in the intracellular. MNXR62119_i (EC 1.17.4.-), no gene assigned.
- UDP + a reduced NrdH glutaredoxin-like protein <-> H2O + dUDP + an oxidized NrdH glutaredoxin-like protein in the intracellular. MNXR63986_i (EC 1.17.4.-), no gene assigned.
- H2O + dADP + an oxidized NrdH glutaredoxin-like protein <-> ADP + a reduced NrdH glutaredoxin-like protein in the intracellular. MNXR63987_i (EC 1.17.4.-), no gene assigned.
- H(+) + guanosine 3',5'-bis(diphosphate) + AMP <-> ATP + GDP(2-) in the intracellular. MNXR55552_i (EC 2.7.6.5), encoded by MetaCyc_GJAC_5418_MONOMER.
- H(+) + a dolichyl phosphate + GDP-alpha-D-mannose <-> GDP(2-) + a dolichyl β-D-mannosyl phosphate in the intracellular. MNXR61591_i (EC 2.4.1.83), encoded by MetaCyc_GJAC_3778_MONOMER.
- H2O + GTP <-> H(+) + formate + 7,8-dihydroneopterin 3'-triphosphate(4-) in the intracellular. GTP 7,8-8,9-dihydrolase (EC 3.5.4.16), encoded by MetaCyc_GJAC_5648_MONOMER.
- H2O + formyl-L-methionyl peptide <-> H(+) + formate + methionyl peptide in the intracellular. Formyl-L-methionyl peptide amidohydrolase (EC 3.5.1.88), encoded by MetaCyc_GJAC_5665_MONOMER or MetaCyc_GJAC_662_MONOMER.
- H(+) + N(2)-formyl-N(1)-(5-phospho-D-ribosyl)glycinamide(2-) + ADP + phosphate <-> ATP + formate + N(1)-(5-phospho-D-ribosyl)glycinamide(1-) in the intracellular. glycinamide ribonucleotide transformylase (EC 2.1.2.-), encoded by MetaCyc_GJAC_3552_MONOMER.
- H(+) + HSO(3)(-) <-> HSO(3)(-) in the intracellular. MNXR23192_i, no gene assigned.
- (2S)-2-isopropylmalate(2-) <-> (2R,3S)-3-isopropylmalate(2-) in the intracellular. 3-isopropylmalate dehydratase (EC 4.2.1.33), encoded by Cyan7822_1145 or Cyan7822_4259 or MetaCyc_GJAC_1162_MONOMER or MetaCyc_GJAC_4307_MONOMER.
- H2O + benzyl-6-hydroxy-2-cyclohexene-on-oyl <-> H(+) + benzyl alcohol + 6-hydroxy-2-cyclohexen-one-carboxylate in the intracellular. MNXR22022_i (EC 3.1.1.1), encoded by MetaCyc_GJAC_1427_MONOMER.
- H2O + salicyl-6-hydroxy-2-cyclohexene-on-oyl <-> H(+) + salicyl alcohol + 6-hydroxy-2-cyclohexen-one-carboxylate in the intracellular. MNXR22021_i (EC 3.1.1.1), encoded by MetaCyc_GJAC_1427_MONOMER.
- H2O + methyl (-)-jasmonate <-> H(+) + methanol + jasmonate in the intracellular. MNXR62209_i (EC 3.1.1.1), encoded by MetaCyc_GJAC_1427_MONOMER.
- H(+) + methanol + indole-3-acetate <-> methyl indole-3-acetate + H2O in the intracellular. MNXR21002_i (EC 3.1.1.1), encoded by MetaCyc_GJAC_1427_MONOMER.
- H(+) + methanol + salicylate <-> methyl salicylate + H2O in the intracellular. MNXR24752_i (EC 3.1.1.1), encoded by MetaCyc_GJAC_1427_MONOMER.
- H(+) + an oxidized factor F420 + 5,10-methylenetetrahydromethanopterin(3-) <-> a reduced cofactor F420 + 5,10-(methanylylidene)tetrahydromethanopterin(2-) in the intracellular. MNXR19297_i (EC 1.5.99.9), no gene assigned.
- H(+) + phenol + sulfate <-> aryl sulfate + H2O in the intracellular. aryl-sulfate sulfohydrolase (EC 3.1.6.1), encoded by MetaCyc_GJAC_5977_MONOMER or MetaCyc_GJAC_287_MONOMER or MetaCyc_GJAC_2533_MONOMER.
- a cis-Δ3-decenoyl-[acp] <-> a trans-Δ2-decenoyl-[acp] in the intracellular. MNXR20037_i (EC 5.3.3.14), no gene assigned.
- a tRNA pseudouridine38-40 <-> a tRNA uridine38-40 in the intracellular. MNXR48354_i (EC 5.4.99.12), encoded by MetaCyc_GJAC_6605_MONOMER or MetaCyc_GJAC_2688_MONOMER or MetaCyc_GJAC_4263_MONOMER or MetaCyc_GJAC_4414_MONOMER or MetaCyc_GJAC_5090_MONOMER.
- (6R)-5,10-methenyltetrahydrofolate + ADP + phosphate <-> (6S)-5-formyltetrahydrofolate(2-) + ATP in the intracellular. MNXR2316_i (EC 6.3.3.2), encoded by MetaCyc_GJAC_2365_MONOMER.
- 2 H(+) + (5R)-5,6-dihydro-5-(thymidin-7-yl)thymidine (in DNA) <-> thymidylyl-(3'-5')-thymidylate (in DNA) in the intracellular. MNXR21193_i (EC 4.1.99.14), encoded by MetaCyc_GJAC_5993_MONOMER.
- a DNA segment <-> a DNA segment in reverse orientation in the intracellular. MNXR24194_i (EC 5.99.1.-), encoded by MetaCyc_GJAC_320_MONOMER or MetaCyc_GJAC_2360_MONOMER.
- H(+) + alpha-D-galactose 1-phosphate(2-) + ADP <-> ATP + alpha-D-galactose in the intracellular. MNXR20373_i (EC 2.7.1.6), encoded by MetaCyc_GJAC_5937_MONOMER.
- beta-D-galactose <-> alpha-D-galactose in the intracellular. MNXR8754_i (EC 5.1.3.3, 5.1.3.-), encoded by MetaCyc_GJAC_5187_MONOMER.
- an AP(apurinic or apyrimidinic) site created by glycosylic bond cleavage <-> a damaged DNA (purine or pyrimidine) in the intracellular. MNXR24139_i (EC 3.2.2.23), encoded by MetaCyc_GJAC_5036_MONOMER.
- (S)-4,5-dihydroxypentane-2,3-dione <-> (2S,4S)-2-methyl-2,4-dihydroxydihydrofuran-3-one in the intracellular. MNXR20792_i, no gene assigned.
- H2O + (2S,4S)-2-methyl-2,4-dihydroxydihydrofuran-3-one <-> (2S,4S)-2-methyl-2,3,3,4-tetrahydroxytetrahydrofuran in the intracellular. MNXR20794_i, no gene assigned.
- beta-lactam + H2O <-> a substituted β-amino acid in the intracellular. beta-Lactamhydrolase (EC 3.5.2.6), encoded by MetaCyc_GJAC_302_MONOMER or MetaCyc_GJAC_1343_MONOMER or MetaCyc_GJAC_2306_MONOMER.
- (S)-4,5-dihydroxypentane-2,3-dione <-> (2R,4S)-2-methyl-2,4-dihydroxydihydrofuran-3-one in the intracellular. MNXR62124_i, no gene assigned.
- H2O + (2R,4S)-2-methyl-2,4-dihydroxydihydrofuran-3-one <-> (2R,4S)-2-methyltetrahydrofuran-2,3,3,4-tetrol in the intracellular. MNXR62125_i, no gene assigned.
- 2-Hydroxy-2,4-pentadienoate <-> (3Z)-2-oxopent-3-enoate in the intracellular. MNXR63002_i, no gene assigned.
- ATP + double-stranded DNA <-> a negatively supercoiled DNA + ADP + phosphate in the intracellular. MNXR61838_i (EC 5.99.1.3), encoded by MetaCyc_GJAC_2026_MONOMER or MetaCyc_GJAC_4652_MONOMER or MetaCyc_GJAC_4988_MONOMER.
- a negatively supercoiled DNA <-> a relaxed DNA in the intracellular. MNXR20040_i (EC 5.99.1.2), encoded by MetaCyc_GJAC_110_MONOMER or MetaCyc_GJAC_470_MONOMER.
- CMP + H2O <-> cytidine + phosphate in the intracellular. RXN-14026, encoded by MetaCyc_GJAC_2211_MONOMER.
- a (R)-3-hydroxycerotoyl-[acp] <-> a trans-hexacos-2-enoyl-[acp] + H2O in the intracellular. MNXR20822_i (EC 2.3.1.-), no gene assigned.
- ATP + protein polypeptide chain <-> a phosphoprotein + ADP in the intracellular. ATP:protein phosphotransferase (EC 2.7.1.13, 2.7.11.1, 2.7.11.10, 2.7.11.11, 2.7.11.12, 2.7.11.13, 2.7.11.17, 2.7.11.21, 2.7.11.22, 2.7.11.24, 2.7.11.25, 2.7.11.30, 2.7.11.8, 2.7.11.9, 2.7.12.1, 2.7.12.2), encoded by MetaCyc_GJAC_6492_MONOMER or MetaCyc_GJAC_6204_MONOMER or MetaCyc_GJAC_24_MONOMER or MetaCyc_GJAC_37_MONOMER or MetaCyc_GJAC_169_MONOMER or MetaCyc_GJAC_191_MONOMER or MetaCyc_GJAC_624_MONOMER or MetaCyc_GJAC_907_MONOMER or MetaCyc_GJAC_1062_MONOMER or MetaCyc_GJAC_1336_MONOMER or MetaCyc_GJAC_1421_MONOMER or MetaCyc_GJAC_1759_MONOMER or MetaCyc_GJAC_1807_MONOMER or MetaCyc_GJAC_1809_MONOMER or MetaCyc_GJAC_1844_MONOMER or MetaCyc_GJAC_1952_MONOMER or MetaCyc_GJAC_2124_MONOMER or MetaCyc_GJAC_2310_MONOMER or MetaCyc_GJAC_2410_MONOMER or MetaCyc_GJAC_2681_MONOMER or MetaCyc_GJAC_3075_MONOMER or MetaCyc_GJAC_3076_MONOMER or MetaCyc_GJAC_3452_MONOMER or MetaCyc_GJAC_4187_MONOMER or MetaCyc_GJAC_4492_MONOMER or MetaCyc_GJAC_4581_MONOMER or MetaCyc_GJAC_4985_MONOMER or MetaCyc_GJAC_5238_MONOMER or MetaCyc_GJAC_5274_MONOMER or MetaCyc_GJAC_5386_MONOMER or MetaCyc_GJAC_1744_MONOMER or MetaCyc_GJAC_3457_MONOMER or MetaCyc_GJAC_3615_MONOMER or MetaCyc_GJAC_4919_MONOMER.
- H2O + a protein-L-tyrosine phosphate <-> a [protein]-L-tyrosine + phosphate in the intracellular. MNXR20666_i (EC 3.1.3.48), encoded by MetaCyc_GJAC_2181_MONOMER.
- 2,3-diketogulonate <-> 2-carboxy-L-xylonolactone in the intracellular. MNXR22398_i, no gene assigned.
- H2O + 2-carboxy-L-xylonolactone <-> H(+) + 2-carboxy-L-threo-pentonate in the intracellular. MNXR22399_i, no gene assigned.
- ATP + cob(I)yrinate a,c-diamide <-> adenosylcob(III)yrinate a,c-diamide + triphosphate(4-) in the intracellular. MNXR62102_i (EC 2.5.1.17), encoded by MetaCyc_GJAC_2781_MONOMER.
- cyclic- 3,4-O-oxalyl-L-threonate <-> cyclic-2,3-O-oxalyl-L-threonate in the intracellular. MNXR22400_i, no gene assigned.
- dipeptide <-> a small peptide in the intracellular. MNXR49443_i, encoded by MetaCyc_GJAC_3107_MONOMER.
- 4 H(+) + phthalate(2-) + 2,2'-disulfonyl azobenzene + 3-[(4-amino-6-chloro-1,3,5-triazin-2-yl)amino]benzenesulfonate <-> Reactive Blue 5 + hydrogen peroxide in the intracellular. MNXR21736_i (EC 1.11.1.19), encoded by MetaCyc_GJAC_6579_MONOMER or MetaCyc_GJAC_5704_MONOMER.
- H(+) + urea + L-canaline <-> L-canavanine + H2O in the intracellular. MNXR22554_i (EC 3.5.3.1), encoded by MetaCyc_GJAC_2067_MONOMER.
- S-methyl-5-thio-D-ribulose 1-phosphate(2-) <-> 1-methylthio-xylulose 5-phosphate: C6H11O7PS in the intracellular. RXN-14006, encoded by MetaCyc_GJAC_556_MONOMER.
- GlcNAc-1,6-anhMurNAc-L-Ala-γ-D-Glu-DAP-D-Ala + H2O <-> N-acetyl-β-D-glucosamine(anhydrous)-N-acetylmuramate + L-alanyl-gamma-D-glutamyl-meso-diaminopimelate-D-alanine in the intracellular. MNXR24228_i (EC 3.5.1.28), encoded by MetaCyc_GJAC_1114_MONOMER.
- an insertion sequence element IS30 <-> an insertion sequence IS30 with integrated transposon in the intracellular. MNXR24206_i (EC 2.7.7.-), encoded by MetaCyc_GJAC_6792_MONOMER or MetaCyc_GJAC_6280_MONOMER or MetaCyc_GJAC_6436_MONOMER or MetaCyc_GJAC_6472_MONOMER or MetaCyc_GJAC_6627_MONOMER or MetaCyc_GJAC_6186_MONOMER or MetaCyc_GJAC_6213_MONOMER or MetaCyc_GJAC_6245_MONOMER or MetaCyc_GJAC_2881_MONOMER or MetaCyc_GJAC_4939_MONOMER.
- H(+) + N-acetyl-D-glucosamine 6-phosphate + ADP <-> N-acetyl-beta-D-glucosamine + ATP in the intracellular. MNXR20567_i (EC 2.7.1.59), encoded by MetaCyc_GJAC_5664_MONOMER.
- 2 H2O + 2 a phenoxyl radical of a phenolic donor <-> a phenolic donor + hydrogen peroxide in the intracellular. MNXR20621_i (EC 1.11.1.7), encoded by MetaCyc_GJAC_4453_MONOMER.
- peptidylproline (ω = 180) <-> peptidylproline (ω = 0) in the intracellular. MNXR49336_i (EC 5.2.1.8), encoded by MetaCyc_GJAC_1356_MONOMER or MetaCyc_GJAC_1726_MONOMER or MetaCyc_GJAC_4059_MONOMER or MetaCyc_GJAC_4710_MONOMER or MetaCyc_GJAC_4422_MONOMER.
- single-stranded DNA <-> a short RNA Segment in the intracellular. MNXR63873_i (EC 2.7.7.-), encoded by MetaCyc_GJAC_4922_MONOMER.
- H2O + 1D-myo-inositol 6-phosphate(2-) <-> myo-inositol + phosphate in the intracellular. MNXR58022_i (EC 3.1.3.25), encoded by MetaCyc_GJAC_4215_MONOMER.
- myo-inositol + phosphate <-> 1D-myo-inositol (5)-monophosphate + H2O in the intracellular. MNXR62244_i (EC 3.1.3.25), encoded by MetaCyc_GJAC_4215_MONOMER.
- H2O + myo-inositol monophosphate <-> myo-inositol + phosphate in the intracellular. MNXR37344_i (EC 3.1.3.25), encoded by MetaCyc_GJAC_4215_MONOMER.
- H2O + 1D-myo-inositol (2) monophosphate <-> myo-inositol + phosphate in the intracellular. MNXR63326_i, no gene assigned.
- cellodextrin <-> cellulose + H2O in the intracellular. MNXR49662_i (EC 3.2.1.4), encoded by MetaCyc_GJAC_5788_MONOMER or MetaCyc_GJAC_5804_MONOMER or MetaCyc_GJAC_5840_MONOMER or MetaCyc_GJAC_5842_MONOMER or MetaCyc_GJAC_5843_MONOMER or MetaCyc_GJAC_5844_MONOMER or MetaCyc_GJAC_5848_MONOMER or MetaCyc_GJAC_5873_MONOMER or MetaCyc_GJAC_6041_MONOMER or MetaCyc_GJAC_737_MONOMER or MetaCyc_GJAC_924_MONOMER or MetaCyc_GJAC_1590_MONOMER or MetaCyc_GJAC_3602_MONOMER or MetaCyc_GJAC_4415_MONOMER or MetaCyc_GJAC_4455_MONOMER or MetaCyc_GJAC_5031_MONOMER or MetaCyc_GJAC_5641_MONOMER.
- a (R)-3-hydroxylignoceroyl-[acp] <-> a trans-tetracos-2-enoyl-[acp] + H2O in the intracellular. MNXR24544_i (EC 2.3.1.-), no gene assigned.
- a (R)-3-hydroxyarachidoyl-[acp] <-> a trans-eicos-2-enoyl-[acp] + H2O in the intracellular. MNXR24494_i (EC 2.3.1.-), no gene assigned.
- H(+) + GMP(3-) + adenosylcobalamin 5'-phosphate <-> adenosylcobinamide-GDP + alpha-ribazole 5'-phosphate(2-) in the intracellular. MNXR11325_i (EC 2.7.8.26), encoded by MetaCyc_GJAC_788_MONOMER.
- glycolaldehyde + 2-amino-6-(hydroxymethyl)-7,8-dihydropteridin-4-ol <-> 7,8-dihydromonapterin in the intracellular. MNXR62226_i (EC 4.1.2.25), encoded by MetaCyc_GJAC_2899_MONOMER.
- H(+) + H2O + guanidine + (S)-1-pyrroline-5-carboxylate <-> H(+) + N(omega)-hydroxyarginine in the intracellular. MNXR9565_i (EC 1.14.11.34), no gene assigned.
- double-stranded DNA <-> a 5'-phosphooligonucleotide in the intracellular. MNXR63859_i (EC 3.1.11.5), encoded by MetaCyc_GJAC_529_MONOMER.
- double-stranded DNA <-> a 5' phosphodinucleotide + a 5'-phosphooligonucleotide in the intracellular. MNXR61645_i (EC 3.1.21.1), encoded by MetaCyc_GJAC_5973_MONOMER or MetaCyc_GJAC_3539_MONOMER.
- N-acyl-D-glucosamine 6-phosphate <-> an N-acyl-D-mannosamine 6-phosphate in the intracellular. MNXR36979_i (EC 5.1.3.9), encoded by MetaCyc_GJAC_5539_MONOMER.
- DNA combined with exogenous DNA to form a recombinational junction <-> resolution of recombinational junction formation of two intact strands in the intracellular. MNXR19655_i (EC 3.1.22.4), encoded by MetaCyc_GJAC_2263_MONOMER or MetaCyc_GJAC_5223_MONOMER or MetaCyc_GJAC_391_MONOMER.
- a DNA containing a apyrimidinic site <-> a damaged DNA pyrimidine in the intracellular. MNXR24138_i (EC 4.2.99.18), encoded by MetaCyc_GJAC_366_MONOMER.
- a 3'-terminal unsaturated sugar + a 5'-phosphopolynucleotide <-> a DNA containing abasic site in the intracellular. MNXR20028_i (EC 4.2.99.18), encoded by MetaCyc_GJAC_366_MONOMER.
- Leu-tRNA(Leu) + protein polypeptide chain <-> L-leucyl-protein + polynucleotide in the intracellular. L-Leucyl-tRNA:protein leucyltransferase (EC 2.3.2.6), encoded by MetaCyc_GJAC_2237_MONOMER.
- H2O + N-substituted aminoacyl-tRNA <-> an N-substituted amino acid + polynucleotide in the intracellular. MNXR61873_i (EC 3.1.1.29), encoded by MetaCyc_GJAC_212_MONOMER.
- H2O + a protein L-serine phosphate <-> a [protein]-L-serine + phosphate in the intracellular. MNXR24087_i (EC 3.1.3.-), encoded by MetaCyc_GJAC_6431_MONOMER or MetaCyc_GJAC_1757_MONOMER or MetaCyc_GJAC_2187_MONOMER or MetaCyc_GJAC_2584_MONOMER or MetaCyc_GJAC_5124_MONOMER or MetaCyc_GJAC_5385_MONOMER.
- H2O + Asn-tRNA(Asn) <-> 2 H(+) + L-asparagine zwitterion + tRNA(Asn) in the intracellular. MNXR62606_i (EC 3.1.1.29), encoded by MetaCyc_GJAC_212_MONOMER.
- H(+) + UDP + N-acetyl-beta-D-mannosaminyl-(1->4)-N-acetyl-D-glucosaminyl undecaprenyl diphosphate <-> N-acetyl-D-glucosaminyldiphospho-ditrans,octacis-undecaprenol + UDP-N-acetyl-alpha-D-mannosamine in the intracellular. UDP-N-acetyl-D-mannosamine:N-acetyl-beta-D-glucosaminyldiphosphoundecaprenol beta-1,4-N-acetylmannosaminyltransferase (EC 2.4.1.187), encoded by MetaCyc_GJAC_3795_MONOMER.
- a protein with oxidized disulfide bonds <-> a protein with reduced sulfide groups in the intracellular. MNXR20312_i, encoded by MetaCyc_GJAC_610_MONOMER.
- H2O + adenosylcobalamin 5'-phosphate <-> adenosylcobalamin + phosphate in the intracellular. MNXR9339_i (EC 3.1.3.73), no gene assigned.
- AMP + RNase II substrate with no poly-A tail <-> RNase II poly-A substrate mRNA in the intracellular. MNXR24324_i (EC 3.1.13.1), encoded by MetaCyc_GJAC_6911_MONOMER or MetaCyc_GJAC_3192_MONOMER or MetaCyc_GJAC_63_MONOMER.
- H2O + adenosine 3',5'-bisphosphate <-> AMP + phosphate in the intracellular. Adenosine 3',5'-bisphosphate 3'-phosphohydrolase (EC 3.1.3.7), encoded by MetaCyc_GJAC_444_MONOMER.
- ADP + phosphate + 4-(2'-carboxyphenyl)-4-oxobutyryl-CoA <-> CoA + 2-succinatobenzoate + ATP in the intracellular. MNXR37688_i (EC 6.2.1.26), encoded by MetaCyc_GJAC_4643_MONOMER.
- H2O + peptidoglycan D-alanyl-DAP crosslink <-> peptidoglycan tetrapeptide, glycan chain 1 + peptidoglycan tetrapeptide, glycan chain 2 in the intracellular. MNXR49853_i (EC 3.4.-.-), encoded by MetaCyc_GJAC_2773_MONOMER.
- H(+) + a kanamycin-3-phosphate + ADP <-> kanamycins + ATP in the intracellular. MNXR20475_i (EC 2.7.1.95), encoded by MetaCyc_GJAC_1351_MONOMER or MetaCyc_GJAC_1354_MONOMER or MetaCyc_GJAC_5263_MONOMER.
- ADP + single-stranded DNA + phosphate <-> a supercoiled duplex DNA + ATP in the intracellular. MNXR63871_i, encoded by MetaCyc_GJAC_454_MONOMER or MetaCyc_GJAC_497_MONOMER or MetaCyc_GJAC_973_MONOMER or MetaCyc_GJAC_1046_MONOMER or MetaCyc_GJAC_1249_MONOMER or MetaCyc_GJAC_2684_MONOMER or MetaCyc_GJAC_2779_MONOMER or MetaCyc_GJAC_2809_MONOMER or MetaCyc_GJAC_3875_MONOMER or MetaCyc_GJAC_4620_MONOMER.
- cyclobutadipyrimidine <-> DNA-Adjacent-Pyrimidines in the intracellular. MNXR61929_i (EC 4.1.99.3), encoded by MetaCyc_GJAC_1570_MONOMER or MetaCyc_GJAC_3360_MONOMER.
- N(6)-acetyl-L-lysine zwitterion + a deacetylated histone <-> an acetylated histone in the intracellular. MNXR19964_i (EC 3.5.1.98), encoded by MetaCyc_GJAC_4587_MONOMER.
- a mature protein <-> a protein precursor in the intracellular. MNXR19900_i (EC 3.4.21.75), encoded by MetaCyc_GJAC_1438_MONOMER.
- glycine + L-tyrosine zwitterion + L-aspartate(1-) + L-lysinium(1+) + L-threonine zwitterion + L-isoleucine zwitterion + L-leucine zwitterion + L-valine zwitterion + L-argininium(1+) + L-asparagine zwitterion + glutamate(1-) + L-glutamine zwitterion + L-proline + L-histidine zwitterion + L-alanine zwitterion + L-serine + L-cysteine zwitterion + L-methionine zwitterion + L-phenylalanine + L-tryptophan zwitterion + AMP + GMP(3-) + CMP + UMP(2-) + dAMP + dGMP(2-) + dCMP(2-) + dTMP + glycogen + ATP -> ADP + phosphate + biomass in the biomass. BIOMASS_REACTION, no gene assigned.
- ATP + long chain polyphosphate <-> long chain polyphosphate + ADP in the intracellular. MNXR20651_i (EC 2.7.4.1), encoded by MetaCyc_GJAC_3241_MONOMER.
- H(+) + 5-(methylsulfanyl)-2,3-dioxopentyl phosphate(2-) <-> 5-(methylsulfanyl)-2,3-dioxopentyl phosphate(2-) in the intracellular. MNXR20759_i (EC 5.3.2.5), encoded by MetaCyc_GJAC_556_MONOMER.
- hydrogen peroxide + 2 Betanidin <-> betanidin quinone + 2 H2O + Betanidin in the intracellular. MNXR63593_i (EC 1.11.1.7), encoded by MetaCyc_GJAC_4453_MONOMER.